Nucleotide Salvage Pathway in Ethanoligenens harbinense YUAN 3
Subsystem of EMBL GEMs Ethanoligenens harbinense YUAN 3, a genome-scale metabolic model of Ethanoligenens harbinense YUAN 3. It holds 91 reactions and 49 genes.
The model file names no subsystems; reactions are grouped by the subsystem or pathway that their identifiers have in BiGG, VMH, KEGG or MetaCyc, so a group may be only a fragment of its pathway.

- AMP + ATP <=> 2 ADP in the cytosol. Adenylate kinase (EC 2.7.4.3), encoded by WP_013484354.1.
- AMP + GTP <=> ADP + GDP in the cytosol. Adentylate kinase (GTP) (EC 2.7.4.4), encoded by WP_013484354.1.
- ADPribose + H2O => AMP + 2 H+ + Alpha-D-Ribose 5-phosphate in the cytosol. ADPribose diphosphatase (EC 3.6.1.13), encoded by WP_013484841.1.
- 2 ATP + H+ => P1,P4-Bis(5'-adenosyl) tetraphosphate + Diphosphate in the cytosol. Ap4A synthetase (EC 2.7.7), encoded by WP_013484122.1.
- P1,P4-Bis(5'-adenosyl) tetraphosphate + H2O => 2 ADP + 2 H+ in the cytosol. Ap4A hydrolase (EC 3.6.1.41), no gene assigned.
- ATP + H+ + H2O => ITP + Ammonium in the cytosol. ATP amine hydrolysis (spontaneous) (EC 3.5.4.18), spontaneous (no gene).
- AMP + ITP <=> ADP + IDP in the cytosol. Adentylate kinase (ITP), encoded by WP_013484354.1.
- H2O + ITP => H+ + IDP + Phosphate in the cytosol. Nucleoside-triphosphatase (ITP) (EC 3.6.1.5), encoded by WP_013485974.1.
- H2O + ITP => H+ + IMP + Diphosphate in the cytosol. Nucleoside triphosphate pyrophosphorylase (itp) (EC 3.6.1.8), encoded by WP_013484289.1 or WP_083803580.1.
- Cytosine + H+ + H2O => Ammonium + Uracil in the cytosol. Cytosine deaminase (EC 3.5.4.1), encoded by WP_013485444.1.
- 5,6-dihydrouracil + NAD+ <=> H+ + NADH + Uracil in the cytosol. Dihydrouracil dehydrogenase (NAD) (EC 1.3.1.1), encoded by WP_013485084.1 and WP_013485085.1.
- Deoxyuridine + Phosphate <=> 2-Deoxy-D-ribose 1-phosphate + Uracil in the cytosol. Deoxyuridine phosphorylase (EC 2.4.2.4), encoded by WP_013484312.1.
- Deoxyadenosine + Phosphate <=> 2-Deoxy-D-ribose 1-phosphate + Adenine in the cytosol. Purine-nucleoside phosphorylase (Deoxyadenosine) (EC 2.4.2.1), encoded by WP_013484312.1.
- Deoxyguanosine + Phosphate <=> 2-Deoxy-D-ribose 1-phosphate + Guanine in the cytosol. Purine-nucleoside phosphorylase (Deoxyguanosine) (EC 2.4.2.4), encoded by WP_013484312.1.
- Deoxyinosine + Phosphate <=> 2-Deoxy-D-ribose 1-phosphate + Hypoxanthine in the cytosol. Purine-nucleoside phosphorylase (Deoxyinosine) (EC 2.4.2.4), encoded by WP_013484312.1.
- Phosphate + Thymidine <=> 2-Deoxy-D-ribose 1-phosphate + Thymine in the cytosol. Thymidine phosphorylase (EC 2.4.2.4), no gene assigned.
- Hypoxanthine + 5-Phospho-alpha-D-ribose 1-diphosphate => IMP + Diphosphate in the cytosol. Hypoxanthine phosphoribosyltransferase (Hypoxanthine) (EC 2.4.2.8), encoded by WP_049776669.1.
- Inosine + Phosphate <=> Hypoxanthine + Alpha-D-Ribose 1-phosphate in the cytosol. Purine-nucleoside phosphorylase (Inosine) (EC 2.4.2.15), encoded by WP_013484312.1.
- Adenosine + Phosphate <=> Adenine + Alpha-D-Ribose 1-phosphate in the cytosol. Purine-nucleoside phosphorylase (Adenosine) (EC 2.4.2.1), encoded by WP_013484312.1.
- Adenine + H+ + H2O => Hypoxanthine + Ammonium in the cytosol. Adenine deaminase (EC 3.5.4.2), encoded by WP_013484772.1.
- Adenine + 5-Phospho-alpha-D-ribose 1-diphosphate => AMP + Diphosphate in the cytosol. Adenine phosphoribosyltransferase (EC 2.4.2.8), encoded by WP_013485955.1.
- Guanosine + Phosphate <=> Guanine + Alpha-D-Ribose 1-phosphate in the cytosol. Purine-nucleoside phosphorylase (Guanosine) (EC 2.4.2.15), encoded by WP_013484312.1.
- Guanine + 5-Phospho-alpha-D-ribose 1-diphosphate => GMP + Diphosphate in the cytosol. Guanine phosphoribosyltransferase (EC 2.4.2.8), encoded by WP_049776669.1.
- ATP + GMP <=> ADP + GDP in the cytosol. Guanylate kinase (GMP:ATP) (EC 2.7.4.8), encoded by WP_013485983.1 or WP_041687363.1.
- GMP + H2O => Guanosine + Phosphate in the cytosol. 5'-nucleotidase (GMP) (EC 3.1.3.5), encoded by WP_013486159.1.
- Phosphate + Xanthosine <=> Alpha-D-Ribose 1-phosphate + Xanthine in the cytosol. Purine-nucleoside phosphorylase (Xanthosine) (EC 2.4.2.1), encoded by WP_013484312.1.
- Phosphate + Uridine <=> Alpha-D-Ribose 1-phosphate + Uracil in the cytosol. Pyrimidine-nucleoside phosphorylase (uracil) (EC 2.4.2.3), encoded by WP_041686817.1.
- 5-Phospho-alpha-D-ribose 1-diphosphate + Uracil => Diphosphate + UMP in the cytosol. Uracil phosphoribosyltransferase (EC 2.4.2.9), encoded by WP_013483985.1 or WP_013485589.1.
- H2O + UMP => Phosphate + Uridine in the cytosol. 5'-nucleotidase (UMP) (EC 3.1.3.5), encoded by WP_013486159.1 or WP_083803584.1.
- ATP + Uridine => ADP + H+ + UMP in the cytosol. Uridine kinase  ATPUridine (EC 2.7.1.48), encoded by WP_083803579.1.
- ATP + UMP <=> ADP + UDP in the cytosol. UMP kinase (EC 2.7.4.4), encoded by WP_013485352.1 or WP_013485513.1.
- GTP + Uridine => GDP + H+ + UMP in the cytosol. Uridine kinase (GTP:Uridine) (EC 2.7.1.48), encoded by WP_083803579.1.
- 5-Phospho-alpha-D-ribose 1-diphosphate + Xanthine => Diphosphate + Xanthosine 5'-phosphate in the cytosol. Xanthine phosphoribosyltransferase (EC 2.4.2.8), encoded by WP_013484769.1.
- H2O + Xanthosine 5'-phosphate => Phosphate + Xanthosine in the cytosol. 5'-nucleotidase (XMP) (EC 3.1.3.5), encoded by WP_013486159.1.
- ATP + CMP <=> ADP + CDP in the cytosol. Cytidylate kinase (CMP) (EC 2.7.4.25), encoded by WP_013485352.1.
- ATP + CDP <=> ADP + CTP in the cytosol. Nucleoside-diphosphate kinase (ATP:CDP) (EC 2.7.4.6), encoded by WP_013485358.1.
- CTP + H2O => CDP + H+ + Phosphate in the cytosol. Nucleoside-triphosphatase (CTP) (EC 3.6.1.5), encoded by WP_013485974.1.
- CDP + Reduced thioredoxin => DCDP + H2O + Oxidized thioredoxin in the cytosol. Ribonucleoside-diphosphate reductase (CDP) (EC 1.17.4.1), encoded by WP_013484197.1 or WP_013485223.1.
- ATP + DCMP <=> ADP + DCDP in the cytosol. Cytidylate kinase (dCMP) (EC 2.7.4.25), encoded by WP_013485352.1.
- ATP + DCDP <=> ADP + DCTP in the cytosol. Nucleoside-diphosphate kinase (ATP:dCDP) (EC 2.7.4.6), encoded by WP_013485358.1.
- DCTP + H+ + H2O => DUTP + Ammonium in the cytosol. DCTP deaminase (EC 3.5.4.13), encoded by WP_013486610.1.
- DUTP + H2O => DUMP + H+ + Diphosphate in the cytosol. DUTP diphosphatase (EC 3.6.1.23), encoded by WP_013484265.1.
- DUMP + H2O => Deoxyuridine + Phosphate in the cytosol. 5'-nucleotidase (dUMP) (EC 3.1.3.89), encoded by WP_013486159.1 or WP_013486597.1 or WP_083803584.1.
- ATP + Deoxyuridine => ADP + DUMP + H+ in the cytosol. Deoxyuridine kinase (ATP:Deoxyuridine) (EC 2.7.1.21), no gene assigned.
- DUMP + 5,10-Methylenetetrahydrofolate => 7,8-Dihydrofolate + DTMP in the cytosol. Thymidylate synthase (EC 2.1.1.45), encoded by WP_013485366.1.
- ATP + DTMP <=> ADP + DTDP in the cytosol. DTMP kinase (EC 2.7.4.9), no gene assigned.
- ATP + DTDP <=> ADP + DTTP in the cytosol. Nucleoside-diphosphate kinase (ATP:dTDP) (EC 2.7.4.6), encoded by WP_013485358.1.
- DTTP + H2O => DTMP + H+ + Diphosphate in the cytosol. Nucleoside triphosphate pyrophosphorylase (dttp) (EC 3.6.1.19), encoded by WP_083803580.1.
- DTMP + H2O => Phosphate + Thymidine in the cytosol. 5'-nucleotidase (dTMP) (EC 3.1.3.89), encoded by WP_013486159.1 or WP_013486597.1 or WP_083803584.1.
- ATP + DUMP <=> ADP + DUDP in the cytosol. Uridylate kinase (dUMP) (EC 2.7.4.9), encoded by WP_013485352.1 or WP_013485513.1.
- ATP + DUDP <=> ADP + DUTP in the cytosol. Nucleoside-diphosphate kinase (ATP:dUDP) (EC 2.7.4.6), encoded by WP_013485358.1.
- DCTP + H2O => DCMP + H+ + Diphosphate in the cytosol. Nucleoside triphosphate pyrophosphorylase (dctp) (EC 3.6.1.65), encoded by WP_083803580.1 or WP_083803695.1.
- DCMP + H2O => Deoxycytidine + Phosphate in the cytosol. 5'-nucleotidase (dCMP) (EC 3.1.3.89), encoded by WP_013486159.1 or WP_013486597.1.
- Deoxycytidine + H+ + H2O => Deoxyuridine + Ammonium in the cytosol. Deoxycytidine deaminase (EC 3.5.4.5), encoded by WP_013485528.1.
- CTP + H2O => CMP + H+ + Diphosphate in the cytosol. Nucleoside triphosphate pyrophosphorylase (ctp) (EC 3.6.1.8), encoded by WP_083803580.1 or WP_083803695.1.
- CTP + Reduced thioredoxin => DCTP + H2O + Oxidized thioredoxin in the cytosol. Ribonucleoside triphosphate reductase  CTP (EC 1.17.4.2), encoded by WP_013486332.1.
- 2 GTP => 2 Diphosphate + Cyclic diguanosine monophosphate in the cytosol. Diguanylate cyclase, encoded by WP_013484015.1 or WP_013484035.1 or WP_013484796.1 or WP_013485505.1 or WP_013486004.1 or WP_049776515.1 or WP_083803696.1 or WP_083803701.1 or WP_083803731.1 or WP_083803753.1.
- GTP + H+ + H2O => Ammonium + XTP in the cytosol. GTP amine hydrolysis (spontaneous), spontaneous (no gene).
- H2O + XTP => H+ + Diphosphate + Xanthosine 5'-phosphate in the cytosol. Nucleoside triphosphate pyrophosphorylase (xtp) (EC 3.6.1.66), encoded by WP_013484289.1.
- H2O + 5-Phosphoguanylyl(3->5)guanosine => 2 GMP + H+ in the cytosol. Linear diguanylate phosphodiesterase, no gene assigned.
- ATP + GDP <=> ADP + GTP in the cytosol. Nucleoside-diphosphate kinase (ATP:GDP) (EC 2.7.4.6), encoded by WP_013485358.1.
- ATP + UDP <=> ADP + UTP in the cytosol. Nucleoside-diphosphate kinase (ATP:UDP) (EC 2.7.4.6), encoded by WP_013485358.1.
- H2O + UTP => H+ + Diphosphate + UMP in the cytosol. Nucleoside triphosphate pyrophosphorylase (utp) (EC 3.6.1.8), encoded by WP_083803580.1.
- Reduced thioredoxin + UTP => DUTP + H2O + Oxidized thioredoxin in the cytosol. Ribonucleoside triphosphate reductase  UTP (EC 1.17.4.2), encoded by WP_013486332.1.
- ATP + H+ + Nicotinate D-ribonucleotide <=> Deamino-NAD+ + Diphosphate in the cytosol. Nicotinate-nucleotide adenylyltransferase (EC 2.7.7.18), encoded by WP_013484292.1.
- CMP + H2O => Cytidine + Phosphate in the cytosol. 5'-nucleotidase (CMP) (EC 3.1.3.91), encoded by WP_013486159.1.
- Cytidine + H+ + H2O => Ammonium + Uridine in the cytosol. Cytidine deaminase (EC 3.5.4.5), encoded by WP_013485528.1.
- Cytidine + GTP => CMP + GDP + H+ in the cytosol. Cytidine kinase (GTP) (EC 2.7.1.48), encoded by WP_083803579.1.
- AMP + H2O => Adenosine + Phosphate in the cytosol. 5'-nucleotidase (AMP) (EC 3.1.3.5), encoded by WP_013486159.1.
- Adenosine + ATP => ADP + AMP + H+ in the cytosol. Adenosine kinase (EC 2.7.1.74), encoded by WP_013484354.1.
- GTP + H2O => GDP + H+ + Phosphate in the cytosol. Nucleoside-triphosphatase (GTP) (EC 3.6.5.6), encoded by WP_013485974.1.
- GTP + H2O => GMP + H+ + Diphosphate in the cytosol. Nucleoside triphosphate pyrophosphorylase (gtp) (EC 3.6.1.8), encoded by WP_083803580.1 or WP_083803695.1.
- ATP + H2O => AMP + H+ + Diphosphate in the cytosol. Nucleoside triphosphate pyrophosphorylase (atp) (EC 3.6.1.8), encoded by WP_083803580.1.
- CAMP + H2O => AMP + H+ in the cytosol. 3',5'-cyclic-nucleotide phosphodiesterase (EC 3.1.4.53), encoded by WP_013486456.1 or WP_083803625.1.
- ADP + Reduced thioredoxin => DADP + H2O + Oxidized thioredoxin in the cytosol. Ribonucleoside-diphosphate reductase (ADP) (EC 1.17.4.1), encoded by WP_013484197.1 or WP_013485223.1.
- ATP + DAMP <=> ADP + DADP in the cytosol. Deoxyadenylate kinase (EC 2.7.4.3), encoded by WP_013484354.1 or WP_013486056.1.
- ATP + DADP <=> ADP + DATP in the cytosol. Nucleoside-diphosphate kinase (ATP:dADP) (EC 2.7.4.6), encoded by WP_013485358.1.
- DATP + H+ + H2O => DITP + Ammonium in the cytosol. DATP amine hydrolysis (spontaneous), spontaneous (no gene).
- DITP + H2O => DIMP + H+ + Diphosphate in the cytosol. Nucleoside triphosphate pyrophosphorylase (ditp) (EC 3.6.1.66), encoded by WP_013484289.1 or WP_083803580.1.
- DIMP + H2O => Deoxyinosine + Phosphate in the cytosol. 5'-nucleotidase (dIMP), encoded by WP_013486597.1.
- DATP + H2O => DAMP + H+ + Diphosphate in the cytosol. Nucleoside triphosphate pyrophosphorylase (datp) (EC 3.6.1.19), encoded by WP_083803580.1.
- DAMP + H2O => Deoxyadenosine + Phosphate in the cytosol. 5'-nucleotidase (dAMP) (EC 3.1.3.89), encoded by WP_013486159.1 or WP_013486597.1.
- GDP + Reduced thioredoxin => DGDP + H2O + Oxidized thioredoxin in the cytosol. Ribonucleoside-diphosphate reductase (GDP) (EC 1.17.4.1), encoded by WP_013484197.1 or WP_013485223.1.
- ATP + DGMP <=> ADP + DGDP in the cytosol. Deoxyguanylate kinase (dGMP:ATP) (EC 2.7.4.8), encoded by WP_013485983.1 or WP_041687363.1.
- ATP + DGDP <=> ADP + DGTP in the cytosol. Nucleoside-diphosphate kinase (ATP:dGDP) (EC 2.7.4.6), encoded by WP_013485358.1.
- DGTP + H2O => DGMP + H+ + Diphosphate in the cytosol. Nucleoside triphosphate pyrophosphorylase (dgtp) (EC 3.6.1.19), encoded by WP_083803580.1 or WP_083803695.1.
- DGMP + H2O => Deoxyguanosine + Phosphate in the cytosol. 5'-nucleotidase (dGMP) (EC 3.1.3.89), encoded by WP_013486159.1 or WP_013486597.1.
- DGTP + H2O => Deoxyguanosine + Inorganic triphosphate in the cytosol. Nucleoside triphosphate tripolyhydrolase (EC 3.1.5.1), encoded by WP_013484970.1.
- Reduced thioredoxin + UDP => DUDP + H2O + Oxidized thioredoxin in the cytosol. Ribonucleoside-diphosphate reductase (UDP) (EC 1.17.4.1), encoded by WP_013484197.1 or WP_013485223.1.
- ATP + Reduced thioredoxin => DATP + H2O + Oxidized thioredoxin in the cytosol. Ribonucleoside triphosphate reductase  ATP (EC 1.17.4.2), encoded by WP_013486332.1.
- GTP + Reduced thioredoxin => DGTP + H2O + Oxidized thioredoxin in the cytosol. Ribonucleoside triphosphate reductase  GTP (EC 1.17.4.2), encoded by WP_013486332.1.